SRR9274826.asm1 (Gibbons-Lab/2021_microbiome_course_data): Exchange and demand reactions
Organism: an organism or community that the file does not name
232 reactions.

Boundary reactions, cytosol, leaves the system: 2-Octaprenyl-6-hydroxyphenol; P-Cresol; Lipoate (protein bound).
Boundary reactions, extracellular space, both ways: (S)-Propane-1,2-diol; 1,5-Diaminopentane; 2,5-diketo-D-gluconate; 2-Aminoethylphosphonate; 2-Dehydro-D-gluconate; N 2 methyl 3 5 dinitrophenyl 4 methyl 3 5 dinitroaniline; 2 methylpropanoic acid; 2-Phosphoglycolate; N N bis 3 5 dinitrotolyl amine; 3 methylbutanoic acid; 3-Oxoadipate; 4-Aminobutanoate; 4-Amino-5-hydroxymethyl-2-methylpyrimidine; 4-Hydroxy-benzyl alcohol; 4-Hydroxybenzoate; Trans 4 Hydroxy L proline; 5'-deoxyribose; L-alanine-L-glutamate; Alpha L Arabinan; L-Cysteate; 3 hydroxy 5Z 8Z tetradecedienic acid; D-Arabitol; L Arabinitol; Acetoacetate; Acetaldehyde; N-Acetyl-D-glucosamine; N-Acetyl-D-mannosamine; N-Acetylneuraminate; R Acetoin; Acetamide; Adenine; 2-Oxoglutarate; Beta-Alanine; Ala L asp L; Ala L glu L; D-Alanine; L-Alanine; D-Alanyl-D-alanine; N-Acetyl-D-glucosamine(anhydrous)N-Acetylmuramic acid; L-Arabinose; Alpha-L-Arabinan (3 subunits); Arbutin 6-phosphate; Arbutin; L-Arginine; L-Ascorbate; L-Asparagine; Arsenite; L-Aspartate; Beta Alaninamide; Biotin; Benzyl alcohol; Calcium; Cellobiose; Cys Gly; Choline; Choline sulfate; N,N'-diacetylchitobiose; Citrate; Chloride; CO2; Carbon monoxide; Coenzyme A; Co2+; Creatine cytosol; L-Carnitine; Creatinine; Copper; L-Cysteine; Decanoate (n-C10:0); Dextrin; 4,5-dihydroxy-2,3-pentanedione; Diacetyl; Deoxyribose; 1-deoxy-D-xylulose; Enterochelin; Ethanolamine; Fe2+; Iron (Fe3+); Fe(III)dicitrate; Ferrypyoverdine P putida KT2440 specific; Fe-enterobactin; Folate; N-Formimidoyl-L-glutamate; D-Fructose; L-fuculose; Sn-Glycero-3-phosphocholine; Sn-Glycero-3-phosphoethanolamine; Glycerophosphoglycerol; Sn-Glycero-3-phospho-1-inositol; Glycerophosphoserine; Beta D-Galactose; D-Galactose; Galactitol; D-Glucosamine; Glycolaldehyde; D-Glucose; Alpha D-glucose; D-Glucarate; L-Glutamine; L-Glutamate; Beta-1,3/1,4-glucan (Barley, n=4, Glc beta1->3,4 Glc); Beta-1,3/1,4-glucan (Barley, n=6, Glc beta1->3,4 Glc); Glutarate; Gly asn L; Gly asp L; Glycine; Gly glu L; Gly pro L C7H12N2O3; D-Glyceraldehyde; Glycine betaine; Glycerol 3-phosphate; Glycerol; Glycolate; Reduced glutathione; Guanine; H2O; Hydrogen sulfide; H+; Bicarbonate; Hexanesulfonate; L-Histidine; L-Homoserine; Hexanoate (n-C6:0); Hypoxanthine; Isobutanol; Isocitrate; Indole 3 acetaldehyde; L-Isoleucine; Indole 3 acetate; Myo-Inositol; Iron bound extracellular staphyloferrin A; Iron bound extracellular staphyloferrin B; Potassium; Lactose; L-Leucine; Lipoate; Laminaribiose; L-Lysine; D-Malate; L-Malate; Maltose; Maltoheptaose; Maltohexaose; Maltotriose; Maltotetraose; D-Mannose; Mannobiose (beta-1,4); Mannotriose (beta-1,4); Melibiose; Methanol.
Boundary reactions, extracellular space, both ways: Met L ala L C8H16N2O3S; D-Methionine; L-Methionine; L methionine R oxide; L Methionine S oxide; L-methionine-R-sulfoxide; L-Methionine Sulfoxide; Magnesium; S-Methyl-L-methionine; Manganese; D-Mannitol 1-phosphate; D-Mannitol; Molybdate; Methanesulfonate; Nicotinamide; Ammonium; Nitrite; Nitrate; O2; Octanoate (n-C8:0); Ornithine; Oxalate; Phenylacetaldehyde; Phenylethyl alcohol; Phenethylamine; L-Phenylalanine; Protoheme; Phosphate; Propionate (n-C3:0); Propanoyl phosphate; Diphosphate; L-Proline; Proline-histidine-glutamine tripeptide; Putrescine; Pyridoxine; Pyoverdine P putida specific; Raffinose; Ribitol; D-Ribose; Riboflavin C17H20N4O6; L-Rhamnose; Sulfur; Salmochelin-S4; Salmochelin-S4-Fe-III; D-Sorbitol; Selenate; D-Serine; L-Serine; Serine-glutamine-glycine tripeptide; Shikimate; Selenite; Sulfite; Sulfate; Spermidine; Staphyloferrin A; Staphyloferrin B; Sucrose; L-tartrate; Taurine; Tetrathionate; Thiamin; L-Threonine; 2 4 6 Trinitrotoluene; Trehalose; L-Tryptophan; Thiosulfate; L-Tyrosine; Undecaprenyl diphosphate; Undecaprenyl phosphate; Uracil; Urate; Urea; L-Valine; Xanthine; Xylotriose; D-Xylose; Xylan (4 backbone units, 1 glcur side chain); Xylobiose; Zinc.